One subsystem of 53346.53 (emmamglass/PATHGENN), a genome-scale metabolic model of Enterococcus mundtii: 16 reactions and 22 genes.
The model file names no subsystems; reactions are grouped by the subsystem or pathway that their identifiers have in BiGG, VMH, KEGG or MetaCyc, so a group may be only a fragment of its pathway.
Gene identifiers with a prefix, such as emu:EMQU_0262, appear to be sequence matches in KEGG and can belong to other species.

- 4-Oxobutanoate + H2O + NADP <=> NADPH + Succinate + 2 H+ in the cytosol. Succinate-Semialdehyde Dehydrogenase (Nad(P)+) (EC 1.2.1.16, 1.2.1.79), encoded by emu:EMQU_0262.
- H2O + NAD + 4-Oxobutanoate <=> NADH + Succinate + 2 H+ in the cytosol. Succinate-semialdehyde dehydrogenase (EC 1.2.1.16, 1.2.1.24), encoded by emu:EMQU_0262.
- H2O + NAD + L-Alanine <=> NADH + NH3 + Pyruvate + H+ in the cytosol. L-Alanine:NAD+ oxidoreductase (deaminating) (EC 1.4.1.1), encoded by emu:EMQU_2450.
- 2-Oxoglutarate + L-Alanine <=> Pyruvate + L-Glutamate in the cytosol. ALT (EC 2.6.1.2), encoded by emu:EMQU_1144.
- H2O + NADP + L-Glutamate <=> 2-Oxoglutarate + NADPH + NH3 + H+ in the cytosol. Glutamate Dehydrogenase 2 (EC 1.4.1.3, 1.4.1.4), encoded by emu:EMQU_1769 or clj:CLJU_c37240.
- NADP + 2 L-Glutamate <=> NADPH + 2-Oxoglutarate + L-Glutamine + H+ in the cytosol. GOGAT (EC 1.4.1.13), encoded by clj:CLJU_c37240.
- H2O + L-Glutamine => NH3 + L-Glutamate in the cytosol. GLUN (EC 3.5.1.2, 3.5.1.38, 6.3.5.4), encoded by emu:EMQU_1340 or haxi:HAALTHF_04080n or nfn:NFRAN_0026 or emu:EMQU_1341.
- ATP + NH3 + L-Glutamate => ADP + Phosphate + L-Glutamine + H+ in the cytosol. Glutamate-Ammonia Ligase (EC 6.3.1.2), encoded by emu:EMQU_0712.
- H2O + ATP + L-Aspartate + L-Glutamine => PPi + AMP + L-Glutamate + 2 H+ + L-Asparagine in the cytosol. AS (EC 6.3.5.4), encoded by emu:EMQU_1748.
- L-Glutamate + H+ => CO2 + GABA in the cytosol. GLUDC (EC 4.1.1.15), encoded by vni:VIBNI_A2557.
- L-Glutamine + D-fructose-6-phosphate <=> L-Glutamate + D-Glucosamine phosphate in the cytosol. Glucosamine--Fructose-6-Phosphate Aminotransferase (Isomerizing) (EC 2.6.1.16), encoded by emu:EMQU_1621 or mas:Mahau_0167 or bgg:CFK41_04910.
- L-Asparagine + H2O => NH3 + L-Aspartate in the cytosol. ASNN (EC 3.5.1.1, 3.5.1.38), encoded by lec:LGMK_02530 or chz:CHSO_2862 or emu:EMQU_0688.
- ATP + L-Aspartate + Citrulline => PPi + AMP + 2 H+ + L-Argininosuccinate in the cytosol. ARGSS (EC 6.3.4.5), encoded by emu:EMQU_2823.
- L-Argininosuccinate <=> L-Arginine + Fumarate in the cytosol. 2-(Nomega-L-arginino)succinate arginine-lyase (fumarate-forming) (EC 4.3.2.1), encoded by emu:EMQU_2824.
- L-Aspartate <=> D-Aspartate in the cytosol. Aspartate Racemase (EC 5.1.1.13), encoded by emu:EMQU_1640.
- 2-Oxo acid + L-Asparagine <=> 2-Oxosuccinamate + L-Amino acid in the cytosol. L-Asparagine:2-oxo-acid aminotransferase (EC 2.6.1.14), encoded by emu:EMQU_1899.

Subsystem: Alanine, aspartate and glutamate metabolism